One subsystem of AGORA2 Helicobacter pylori R056a, a genome-scale metabolic model of Helicobacter pylori R056a, version 2.01: 4 reactions and 1 gene.
Reactions are grouped by the subsystem they have in other AGORA2 strains.

reaction | equation | compartment | EC | gene rule | PMID
GD1b synthase | CMP-N-acetyl-beta-neuraminate(2-) + ganglioside GM1 <-> CMP + GD1b + proton | cytoplasm | - | OUS_RS08800 | -
GD2 synthase | N-Acetyl-D-galactosaminyl-1,4-beta-N-acetylneuraminyl-2,3-alpha-D- galactosyl-1,4-beta-D-glucosylceramide + CMP-N-acetyl-beta-neuraminate(2-) <-> CMP + GD2 + proton | cytoplasm | - | OUS_RS08800 | -
GQ1 synthase | CMP-N-acetyl-beta-neuraminate(2-) + GT1a <-> CMP + GQ1 + proton | cytoplasm | - | OUS_RS08800 | -
GT1b synthase | CMP-N-acetyl-beta-neuraminate(2-) + N-acetylneuraminosyl-D-galactosyl-N-acetyl-D-galactosaminyl-(N-acetylneuraminosyl)-D-galactosyl-D-glucosylceramide dianion <-> CMP + GT1b + proton | cytoplasm | - | OUS_RS08800 | -

Subsystem: O-glycan degradation